# Cardiolipin Biosynthesis CL(8:0/10:0/i-14:0/i-18:0) (SMP0306635)

Organism: Mus musculus
Category: Metabolite Pathway / Metabolic

## Summary
Cardiolipin (CL) is an important component of the inner mitochondrial membrane where it constitutes about 20% of the total lipid composition. It is essential for the optimal function of numerous enzymes that are involved in mitochondrial energy metabolism (Wikipedia). Cardiolipin biosynthesis occurs mainly in the mitochondria, but there also exists an alternative synthesis route for CDP-diacylglycerol that takes place in the endoplasmic reticulum. This second route may supplement this pathway. All membrane-localized enzymes are coloured dark green in the image. First, dihydroxyacetone phosphate (or glycerone phosphate) from glycolysis is used by the cytosolic enzyme glycerol-3-phosphate dehydrogenase [NAD(+)] to synthesize sn-glycerol 3-phosphate. Second, the mitochondrial outer membrane enzyme glycerol-3-phosphate acyltransferase esterifies an acyl-group to the sn-1 position of sn-glycerol 3-phosphate to form 1-acyl-sn-glycerol 3-phosphate (lysophosphatidic acid or LPA). Third, the enzyme 1-acyl-sn-glycerol-3-phosphate acyltransferase converts LPA into phosphatidic acid (PA or 1,2-diacyl-sn-glycerol 3-phosphate) by esterifying an acyl-group to the sn-2 position of the glycerol backbone. PA is then transferred to the inner mitochondrial membrane to continue cardiolipin synthesis. Fourth, magnesium-dependent phosphatidate cytidylyltransferase catalyzes the conversion of PA into CDP-diacylglycerol. Fifth, CDP-diacylglycerol--glycerol-3-phosphate 3-phosphatidyltransferase synthesizes phosphatidylglycerophosphate (PGP). Sixth, phosphatidylglycerophosphatase and protein-tyrosine phosphatase dephosphorylates PGP to form phosphatidylglycerol (PG). Last, cardiolipin synthase catalyzes the synthesis of cardiolipin by transferring a phosphatidyl group from a second CDP-diacylglycerol to PG. It requires a divalent metal cation cofactor.

## References
PMID 3027100, PMID 3755721, PMID 3015943, PMID 1721057, PMID 16682971, PMID 16141072